Propanoate metabolism in Latilactobacillus curvatus
Subsystem of Latilactobacillus_curvatus_ELA214117_testmultiplegenomes (TheMEMOLab/SalmonMicrobialGenomeAtlas_SMGA), a genome-scale metabolic model of Latilactobacillus curvatus. It holds 3 reactions and 3 genes.

- H+ + NADPH + acryloyl-CoA(4-) <-> NADP+ + Propanoyl-CoA in the cytosol. Acylyl-CoA reductase, encoded by Latilactobacillus_curvatus_ELA214117__testmultiplegenomes.RAST.CDS.495.
- phosphate + Propanoyl-CoA -> CoA + Propanoyl phosphate in the cytosol. Phosphate acetyltransferase (EC 2.3.1.222, 2.3.1.8), encoded by Latilactobacillus_curvatus_ELA214117__testmultiplegenomes.RAST.CDS.516.
- 2-Oxobutanoate + CoA -> Formate + Propanoyl-CoA in the cytosol. 2-Oxobutanoate formate lyase (EC 2.3.1, 2.3.1.54), encoded by Latilactobacillus_curvatus_ELA214117__testmultiplegenomes.RAST.CDS.729.